SRR22360846_bin.1 (ParkinsonLab/Chicken_microbiome): Calvin-Benson-Bassham cycle
Organism: an organism or community that the file does not name
15 reactions and 4 genes.

reaction | equation | compartment | EC | gene rule | PMID
rxn00786_c0: D-fructose-1,6-bisphosphate D-glyceraldehyde-3-phosphate-lyase (glycerone-phosphate-forming) | D-fructose-1,6-bisphosphate ⇌ Glyceraldehyde3-phosphate + Glycerone-phosphate | cytosol | 4.1.2.13, 4.1.2.7 | k141_15270_52791_51955 | -
rxn01334_c0: Sedoheptulose 1,7-bisphosphate D-glyceraldehyde-3-phosphate-lyase | Sedoheptulose 1,7-bisphosphate ⇌ D-Erythrose4-phosphate + Glycerone-phosphate | cytosol | 4.1.2.13, 4.1.2.7 | k141_15270_52791_51955 | -
rxn01870_c0: D-Fructose 1-phosphate D-glyceraldehyde-3-phosphate-lyase | D-fructose-1-phosphate ⇌ D-Glyceraldehyde + Glycerone-phosphate | cytosol | 4.1.2.13, 4.1.2.7 | k141_15270_52791_51955 | -
rxn15116_c0: beta-D-fructose-1,6-bisphosphate D-glyceraldehyde-3-phosphate-lyase (glycerone-phosphate-forming) | 1,6-di-O-phosphonato-beta-D-fructofuranose ⇌ Glyceraldehyde3-phosphate + Glycerone-phosphate | cytosol | 4.1.2.13, 4.1.2.7 | k141_15270_52791_51955 | -
rxn00785_c0: D-Fructose 6-phosphate:D-glyceraldehyde-3-phosphate glycolaldehyde transferase | D-fructose-6-phosphate + Glyceraldehyde3-phosphate ⇌ D-Xylulose5-phosphate + D-Erythrose4-phosphate | cytosol | 2.2.1.1 | k141_14687_7151_9106 | -
rxn01200_c0: Sedoheptulose-7-phosphate:D-glyceraldehyde-3-phosphate glycolaldehyde transferase | Glyceraldehyde3-phosphate + Sedoheptulose7-phosphate ⇌ ribose-5-phosphate + D-Xylulose5-phosphate | cytosol | 2.2.1.1 | k141_14687_7151_9106 | -
rxn04443_c0: sedoheptulose-7-phosphate:D-glyceraldehyde-3-phosphate glycolaldehydetransferase | ribose-5-phosphate + Aminofructose 6-phosphate ⇌ Sedoheptulose7-phosphate + Iminoerythrose 4-phosphate | cytosol | 2.2.1.1 | k141_14687_7151_9106 | -
rxn04678_c0: D-Sedoheptulose-7-phosphate:thiamin diphosphate glycolaldehydetransferase | Sedoheptulose7-phosphate + TPP ⇌ ribose-5-phosphate + 2-(1,2-Dihydroxyethyl)-TPP | cytosol | 2.2.1.1 | k141_14687_7151_9106 | -
rxn04676_c0: D-xylulose-5-phosphate:thiamin diphosphate glycolaldehydetransferase | D-Xylulose5-phosphate + TPP ⇌ Glyceraldehyde3-phosphate + 2-(1,2-Dihydroxyethyl)-TPP | cytosol | 2.2.1.1 | k141_14687_7151_9106 | -
rxn15228_c0: Sedoheptulose-7-phosphate:D-glyceraldehyde-3-phosphate glycolaldehyde transferase | Glyceraldehyde3-phosphate + Sedoheptulose7-phosphate ⇌ D-Xylulose5-phosphate + alpha-D-Ribose 5-phosphate | cytosol | 2.2.1.1 | k141_14687_7151_9106 | -
rxn15271_c0: beta-D-Fructose 6-phosphate:D-glyceraldehyde-3-phosphate glycolaldehyde transferase | Glyceraldehyde3-phosphate + 6-O-phosphonato-beta-D-fructofuranose ⇌ D-Xylulose5-phosphate + D-Erythrose4-phosphate | cytosol | 2.2.1.1 | k141_14687_7151_9106 | -
rxn15630_c0: sedoheptulose-7-phosphate:D-glyceraldehyde-3-phosphate glycolaldehydetransferase | Aminofructose 6-phosphate + alpha-D-Ribose 5-phosphate ⇌ Sedoheptulose7-phosphate + Iminoerythrose 4-phosphate | cytosol | 2.2.1.1 | k141_14687_7151_9106 | -
rxn15640_c0: D-Sedoheptulose-7-phosphate:thiamin diphosphate glycolaldehydetransferase | Sedoheptulose7-phosphate + TPP ⇌ 2-(1,2-Dihydroxyethyl)-TPP + alpha-D-Ribose 5-phosphate | cytosol | 2.2.1.1 | k141_14687_7151_9106 | -
rxn01100_c0: ATP:3-phospho-D-glycerate 1-phosphotransferase | ATP + 3-Phosphoglycerate ⇌ ADP + 1,3-Bisphospho-D-glycerate | cytosol | 2.7.2.3 | k141_52448_13209_14384 | -
rxn00782_c0: D-Glyceraldehyde-3-phosphate:NADP+ oxidoreductase(phosphorylating) | H+ + NADPH + 1,3-Bisphospho-D-glycerate → Phosphate + NADP + Glyceraldehyde3-phosphate | cytosol | 1.2.1.13 | k141_52448_11726_12724 | -

Genes: k141_52448_11726_12724, k141_14687_7151_9106, k141_15270_52791_51955, k141_52448_13209_14384